Threonine and Lysine Metabolism in Clostridioides difficile CD196
Subsystem of CD196_heme (qBioTurin/EpiCell_CDifficile), a genome-scale metabolic model of Clostridioides difficile CD196. It holds 11 reactions and 17 genes.
The model file names no subsystems; reactions are grouped by the subsystem or pathway that their identifiers have in BiGG, VMH, KEGG or MetaCyc, so a group may be only a fragment of its pathway.

reaction | equation | compartment | EC | gene rule | PMID
L-2-amino-3-oxobutanoate decarboxylation (spontaneous) | H+ + L-2-amino-3-oxobutanoic acid → CO2 + ammonioacetone | cytosol | 1.1.1.381 | - | -
diaminopimelate epimerase | LL-2,6-Diaminoheptanedioate ⇌ meso-2,6-Diaminoheptanedioate | cytosol | 5.1.1.7 | 645462.11.peg.2585 | -
diaminopimelate decarboxylase | H+ + meso-2,6-Diaminoheptanedioate → CO2 + L-lysinium(1+) | cytosol | 4.1.1.20 | 645462.11.peg.1837 or 645462.11.peg.2036 | -
Lysine 2,3-aminomutase (EC 5.4.3.2) | L-lysinium(1+) ⇌ (3S)-3,6-Diaminohexanoate | cytosol | 5.4.3.2 | 645462.11.peg.2239 | -
lysine decarboxylase | H+ + L-lysinium(1+) → CO2 + 1,5-Diaminopentane | cytosol | 4.1.1.18 | 645462.11.peg.3555 or 645462.11.peg.882 | -
homoserine dehydrogenase (NADPH) | NADP+ + L-homoserine ⇌ H+ + NADPH + L-Aspartate 4-semialdehyde | cytosol | 1.1.1.3 | 645462.11.peg.1075 or 645462.11.peg.1591 or 645462.11.peg.2404 | -
aspartate-semialdehyde dehydrogenase | NADP+ + phosphate + L-Aspartate 4-semialdehyde ⇌ H+ + NADPH + 4-Phospho-L-aspartate | cytosol | 1.2.1.11 | 645462.11.peg.3234 | -
dihydrodipicolinate synthase | pyruvate + L-Aspartate 4-semialdehyde → H+ + 2 H2O + 2,3-Dihydrodipicolinate | cytosol | - | 645462.11.peg.3233 or 645462.11.peg.3235 | -
dihydrodipicolinate reductase (NADPH) | H+ + NADPH + 2,3-Dihydrodipicolinate → NADP+ + 2,3,4,5-Tetrahydrodipicolinate | cytosol | 1.3.1.26 | 645462.11.peg.3236 or 645462.11.peg.3239 | -
homoserine kinase | ATP + L-homoserine → H+ + ADP + O-phosphonato-L-homoserine(2-) | cytosol | 2.7.1.39 | 645462.11.peg.2106 or 645462.11.peg.3572 | -
threonine synthase | H2O + O-phosphonato-L-homoserine(2-) → phosphate + L-threonine | cytosol | 4.2.3.1 | 645462.11.peg.2105 | -

Genes: 645462.11.peg.3234, 645462.11.peg.1837, 645462.11.peg.2036, 645462.11.peg.2585, 645462.11.peg.3236, 645462.11.peg.3239, 645462.11.peg.3233, 645462.11.peg.3235, 645462.11.peg.1075, 645462.11.peg.1591, 645462.11.peg.2404, 645462.11.peg.2106, 645462.11.peg.3572, 645462.11.peg.2239, 645462.11.peg.3555, 645462.11.peg.882, 645462.11.peg.2105